Arnold2014_WT_Cntl_Loopless_Cyclic (HAHerrmann/FluxSamplingCol0Fum2): pyruvate metabolism
Organism: Arabidopsis thaliana
19 reactions and 24 genes.

- Oxaloacetate + Nicotinamide adenine dinucleotide phosphate - reduced → Malate + Nicotinamide adenine dinucleotide phosphate in the cytosol. Mal dehydrogenase (EC 1.1.1.82), encoded by AT5G58330.
- Malate + H+, proton + Nicotinamide adenine dinucleotide phosphate → Pyruvate + CO2, carbon dioxide + Nicotinamide adenine dinucleotide phosphate - reduced in the cytosol. Mal dehydrogenase (EC 1.1.1.40), encoded by 4*(NADP-ME1 or NADP-ME2 or NADP-ME3). Closed in the default model.
- Oxaloacetate + Nicotinamide adenine dinucleotide phosphate - reduced + H+, proton → Nicotinamide adenine dinucleotide phosphate + Malate in the mitochondrion. Mal dehydrogenase (EC 1.1.1.82), encoded by AT5G58330. Closed in the default model.
- Nicotinamide adenine dinucleotide phosphate + Isocitrate → alpha-Ketoglutarate, 2-Oxoglutarate + CO2, carbon dioxide + Nicotinamide adenine dinucleotide phosphate - reduced in the mitochondrion. iCit dehydrogenase (EC 1.1.1.42), encoded by AT5G14590. Closed in the default model.
- Adenosine triphosphate + Orthophosphate + Pyruvate ⇌ Diphosphate, Pyrophosphate + Adenosine 5-phosphate + Phosphoenolpyruvate + 2 H+, proton in the chloroplast. Pyr phosphate dikinase (EC 2.7.9.1), encoded by PPDK.
- H+, proton + Nicotinamide adenine dinucleotide phosphate - reduced + Oxaloacetate → Nicotinamide adenine dinucleotide phosphate + Malate in the chloroplast. Mal dehydrogenase (EC 1.1.1.82), encoded by AT5G58330. Closed in the default model.
- Nicotinamide adenine dinucleotide phosphate + Malate → Nicotinamide adenine dinucleotide phosphate - reduced + Pyruvate + CO2, carbon dioxide in the chloroplast. Mal dehydrogenase (EC 1.1.1.40), encoded by 4*(NADP-ME2 or NADP-ME3 or NADP-ME4). Closed in the default model.
- Malate + Nicotinamide adenine dinucleotide → Oxaloacetate + H+, proton + Nicotinamide adenine dinucleotide - reduced in the chloroplast. Mal dehydrogenase (EC 1.1.1.37), encoded by mMDH1 or MDH or PMDH1 or c-NAD-MDH1 or PMDH2. Closed in the default model.
- Oxaloacetate + Acetyl-Coenzyme A + H2O, water → Coenzyme A + Citrate + H+, proton in the chloroplast. Cit synthase (EC 2.3.3.1), encoded by ATCS.
- Citrate → H2O, water + cis-Aconitate in the chloroplast. Aconitase dehydration (EC 4.2.1.3), encoded by ACO3 or ACO2.
- H2O, water + cis-Aconitate → Isocitrate in the chloroplast. Aconitase hydration (EC 4.2.1.3), encoded by ACO3 or ACO2.
- Isocitrate + Nicotinamide adenine dinucleotide phosphate → alpha-Ketoglutarate, 2-Oxoglutarate + Nicotinamide adenine dinucleotide phosphate - reduced + CO2, carbon dioxide in the chloroplast. iCit dehydrogenase (EC 1.1.1.42), encoded by cICDH or AT5G14590 or ICDH.
- H2O, water + Oxaloacetate + Acetyl-Coenzyme A → Coenzyme A + Citrate + H+, proton in the cytosol. Cit synthase (EC 2.3.3.1), encoded by CSY2 or CSY3.
- Citrate → H2O, water + cis-Aconitate in the cytosol. Aconitase dehydration (EC 4.2.1.3), encoded by ACO1 or ACO3 or ACO2.
- H2O, water + cis-Aconitate → Isocitrate in the cytosol. Aconitase hydration (EC 4.2.1.3), encoded by ACO1 or ACO3 or ACO2. Closed in the default model.
- Isocitrate + Nicotinamide adenine dinucleotide + H+, proton → Nicotinamide adenine dinucleotide - reduced + CO2, carbon dioxide + alpha-Ketoglutarate, 2-Oxoglutarate in the cytosol. iCit dehydrogenase (EC 1.1.1.41), encoded by IDH-IV.
- Isocitrate + H+, proton + Nicotinamide adenine dinucleotide phosphate → Nicotinamide adenine dinucleotide phosphate - reduced + CO2, carbon dioxide + alpha-Ketoglutarate, 2-Oxoglutarate in the cytosol. iCit dehydrogenase (EC 1.1.1.42), encoded by cICDH. Closed in the default model.
- Isocitrate → Glyoxylate + Succinate in the cytosol. iCit lyase (EC 4.1.3.1), encoded by ICL.
- H2O, water + Glyoxylate + Acetyl-Coenzyme A → Coenzyme A + Malate + H+, proton in the cytosol. Mal synthase (EC 2.3.3.9), encoded by MLS.

Genes: PPDK, 4*, NADP-ME1, NADP-ME2, NADP-ME3, NADP-ME4, mMDH1, MDH, PMDH1, c-NAD-MDH1, PMDH2, AT5G58330, CSY2, CSY3, ATCS, ACO1, ACO3, ACO2, IDH-IV, cICDH, AT5G14590, ICDH, ICL, MLS